One subsystem of SRR9206387.asm1 (Gibbons-Lab/2021_microbiome_course_data), a genome-scale metabolic model of an organism or community that the file does not name: 19 reactions and 10 genes.
The model file names no subsystems; reactions are grouped by the subsystem or pathway that their identifiers have in BiGG, VMH, KEGG or MetaCyc, so a group may be only a fragment of its pathway.

- H2O + Hep 2 enoyl CoA ⇌ 3 Hydroxyheptanoyl CoA in the cytosol. 3 hydroxyacyl CoA dehydratase  3 hydroxyheptanoyl CoA, encoded by k141_70_53.
- 3 Hydroxyheptanoyl CoA + Nicotinamide adenine dinucleotide → 3 oxoheptanoyl CoA + H+ + Nicotinamide adenine dinucleotide - reduced in the cytosol. 3 hydroxyacyl CoA dehydrogenase   3 oxoheptaryl CoA, no gene assigned.
- 3 Hydroxy 4Z decenoyl CoA ⇌ 2 trans 4 cis decadienoyl CoA + H2O in the cytosol. 3 hydroxyacyl CoA dehydratase  3 hydroxy  4Z  decenyl CoA, encoded by k141_70_53.
- H2O + Linoleic coenzyme A → Coenzyme A + H+ + Linoleic acid (all cis C18:2) n-6 in the cytosol. Linoleoyl-CoA hydrolase (18:2(9Z,12Z)) (EC 3.1.2.2), no gene assigned.
- ATP + Coenzyme A + Tetradecenoate (n-C14:1) → AMP + Diphosphate + Tetradecenoyl-CoA (n-C14:1CoA) in the cytosol. Fatty acid  CoA ligase  tetradecenoate (EC 6.2.1.3), encoded by k141_1_84 or k141_31_15 or k141_37_60 or k141_58_221 or k141_65_28.
- ATP + Coenzyme A + Hexanoate (n-C6:0) → AMP + Hexanoyl-CoA (n-C6:0CoA) + Diphosphate in the cytosol. Fatty acid  CoA ligase  hexanoate, encoded by k141_31_15.
- ATP + 8 Coenzyme A + 7 Flavin adenine dinucleotide oxidized + 7 H2O + Hexadecanoate (n-C16:0) + 7 Nicotinamide adenine dinucleotide → 8 Acetyl-CoA + AMP + 7 Flavin adenine dinucleotide reduced + 7 H+ + 7 Nicotinamide adenine dinucleotide - reduced + Diphosphate in the cytosol. Fatty acid oxidation (n-C16:0), no gene assigned.
- Dodecanoate (n-C12:0) + 3 H+ + Malonyl CoA + 2 Nicotinamide adenine dinucleotide phosphate - reduced → CO2 + Coenzyme A + H2O + 2 Nicotinamide adenine dinucleotide phosphate + Tetradecanoate (n-C14:0) in the cytosol. Fatty acid synthase  n C140 (EC 2.3.1.85), encoded by k141_44_16.
- ATP + 7 Coenzyme A + 6 Flavin adenine dinucleotide oxidized + 6 H2O + 6 Nicotinamide adenine dinucleotide + Tetradecanoate (n-C14:0) → 7 Acetyl-CoA + AMP + 6 Flavin adenine dinucleotide reduced + 6 H+ + 6 Nicotinamide adenine dinucleotide - reduced + Diphosphate in the cytosol. Fatty acid oxidation (tetradecanoate), no gene assigned.
- 3 Hydroxy 4Z decenoyl CoA + Nicotinamide adenine dinucleotide → 3 oxo 4Z decenoyl CoA + H+ + Nicotinamide adenine dinucleotide - reduced in the cytosol. 3 hydroxyacyl CoA dehydrogenase  3 oxo  4Z  decenyl CoA, no gene assigned.
- ATP + Coenzyme A + Dodecanoate (n-C12:0) → AMP + Dodecanoyl-CoA (n-C12:0CoA) + Diphosphate in the cytosol. Long-Chain-Fatty-Acid Coenzyme A Ligase, encoded by k141_31_15 or k141_37_60 or k141_58_221 or k141_65_28.
- H2O + Vaccenyl coenzyme A → Coenzyme A + H+ + Vaccenic acid in the cytosol. Palmitoyl Coenzyme A Hydrolase, no gene assigned.
- H+ + Malonyl CoA → Acetyl-CoA + CO2 in the cytosol. Malonyl-CoA Decarboxylase cytoplasmic (EC 4.1.1.9), encoded by k141_26_259 and k141_35_71 and k141_72_71.
- H2O + Pentanoyl-CoA → Coenzyme A + H+ + Pentanoate in the cytosol. Fatty acid CoA thioesterase  pentanoate, no gene assigned.
- ATP + Coenzyme A + Pentanoate → AMP + Diphosphate + Pentanoyl-CoA in the cytosol. Fatty acid  CoA ligase  pentanoate, encoded by k141_31_15.
- H2O + Heptanoyl-COA → Coenzyme A + H+ + Heptanoate in the cytosol. Fatty acid CoA thioesterase  heptanoate, no gene assigned.
- ATP + Coenzyme A + Heptanoate → AMP + Heptanoyl-COA + Diphosphate in the cytosol. Acyl-CoA synthetase (7:0), encoded by k141_31_15 or k141_58_221.
- H2O + Nonanoyl CoA → Coenzyme A + H+ + Nonanoate in the cytosol. Fatty acid CoA thioesterase  nonanoate, no gene assigned.
- ATP + Coenzyme A + Nonanoate → AMP + Nonanoyl CoA + Diphosphate in the cytosol. Fatty acid  CoA ligase  nonanoic acid, encoded by k141_31_15.

Genes: k141_70_53, k141_1_84, k141_31_15, k141_37_60, k141_58_221, k141_65_28, k141_44_16, k141_26_259, k141_35_71, k141_72_71

Subsystem: Fatty Acid Metabolism